One carbon pool by folate in Yarrowia lipolytica
Subsystem of Genome-scale model of Yarrowia lipolytica W29 (yhong075-sketch/iyali26_gem), a genome-scale metabolic model of Yarrowia lipolytica. It holds 14 reactions and 10 genes.

- ATP + 5-formyltetrahydrofolic acid => phosphate + ADP + 5,10-methenyl-THF in the cytoplasm. 5-formethyltetrahydrofolate cyclo-ligase (EC 6.3.3.2), encoded by YALI1_D01489g [YALI1D01489g].
- H2O + 5,10-methenyl-THF <=> H+_p+1 + 10-formyl-THF in the cytoplasm. methenyltetrahydrofolate cyclohydrolase (EC 3.5.4.9, 1.5.1.5, 6.3.4.3), encoded by COBRAProtein347 [YALI1E01589g] or YALI1_F38386g [YALI1F38386g].
- 2 H+_p+1 + NADPH + 5,10-methylenetetrahydrofolate => NADP(+)_C21H28N7O17P3 + 5-methyltetrahydrofolate in the cytoplasm. 5,10-methylenetetrahydrofolate reductase (NADPH) (EC 1.5.1.20), encoded by YALI1_B19021g [YALI1B19021g] or COBRAProtein60 [YALI1B00578g].
- NADP(+)_C21H28N7O17P3 + 5,10-methylenetetrahydrofolate <=> NADPH + 5,10-methenyl-THF in the cytoplasm. methylenetetrahydrofolate dehydrogenase (NADP) (EC 1.5.1.5, 3.5.4.9, 6.3.4.3), encoded by COBRAProtein347 [YALI1E01589g] or YALI1_F38386g [YALI1F38386g].
- H2O + 5,10-methenyl-THF + 5-phospho-ribosyl-glycineamide => 2 H+_p+1 + 5'-phosphoribosyl-N-formylglycineamide + THF in the cytoplasm. empty (EC 2.1.2.2), encoded by YALI1_D03865g [YALI1D03865g].
- formate + ATP + THF => phosphate + ADP + 10-formyl-THF + 2 H+_p+1 in the cytoplasm. formate-tetrahydrofolate ligase (EC 6.3.4.3, 1.5.1.5, 3.5.4.9), encoded by COBRAProtein347 [YALI1E01589g] or YALI1_F38386g [YALI1F38386g].
- NADP(+)_C21H28N7O17P3 + dihydrofolic acid => H+_p+1 + NADPH + THF in the cytoplasm. dihydrofolate:NADP+ oxidoreductase (EC 1.5.1.3), encoded by YALI1_C17947g [YALI1C17947g]. Closed in the default model.
- NAD + 5,10-methylenetetrahydrofolate => H+_p+1 + NADH + 5,10-methenyl-THF in the cytoplasm. methylenetetrahydrofolate dehydrogenase (NAD) (EC 1.5.1.15), encoded by YALI1_B15928g [YALI1B15928g].
- 5,10-methylenetetrahydrofolate + NADP(+)_C21H28N7O17P3 <=> NADPH + 5,10-methenyl-THF in the mitochondria. methylenetetrahydrofolate dehydrogenase (NADP) (EC 1.5.1.5, 3.5.4.9, 6.3.4.3), encoded by COBRAProtein347 [YALI1E01589g] or YALI1_F38386g [YALI1F38386g].
- H2O + 5,10-methenyl-THF <=> H+_p+1 + 10-formyl-THF in the mitochondria. methenyltetrahydrifikate cyclohydrolase (EC 3.5.4.9, 1.5.1.5, 6.3.4.3), encoded by COBRAProtein347 [YALI1E01589g] or YALI1_F38386g [YALI1F38386g].
- 10-formyl-THF + Met-tRNA(Met) => H+_p+1 + THF + fMet-tRNA(fMet) in the mitochondria. methionyl-tRNA formyltransferase (EC 2.1.2.9), encoded by YALI1_F10110g [YALI1F10110g].
- ATP + THF + formate => phosphate + ADP + 10-formyl-THF + 2 H+_p+1 in the mitochondria. formate-tetrahydrofolate ligase (EC 6.3.4.3, 1.5.1.5, 3.5.4.9), encoded by COBRAProtein347 [YALI1E01589g] or YALI1_F38386g [YALI1F38386g].
- H2O + 5,10-methenyl-THF => H+_p+1 + 5-formyltetrahydrofolic acid in the mitochondria. tetrahydrofolate aminomethyltransferase (EC 2.1.2.10), encoded by YALI1_F04082g [YALI1F04082g].
- NADP(+)_C21H28N7O17P3 + dihydrofolic acid => H+_p+1 + THF + NADPH in the mitochondria. dihydrofolate:NADP+ oxidoreductase (EC 1.5.1.3), encoded by YALI1_C17947g [YALI1C17947g]. Closed in the default model.

Genes: YALI1_B19021g, COBRAProtein60, YALI1_D01489g, COBRAProtein347, YALI1_F38386g, YALI1_F10110g, YALI1_B15928g, YALI1_F04082g, YALI1_D03865g, YALI1_C17947g